One subsystem of Path2Models BMID000000140849, a genome-scale metabolic model of Alicyclobacillus acidocaldarius (strain Tc-4-1): 3 reactions and 2 genes.
The model assigns no subsystems; reactions are grouped by the KEGG pathway of their KEGG reaction, so a group may be only a fragment of its pathway. Arrows are two-way because the pipeline did not curate directions.

- 15(S)-HPETE(1-) + 2 glutathione <=> glutathione disulfide(2-) + H2O + 15(S)-HETE(1-) in the intracellular. Glutathione: 15-HPETE oxidoreductase (EC 1.11.1.9), encoded by TC41_0346.
- 2 glutathione + 5(S)-HPTE <=> glutathione disulfide(2-) + H2O + 5-hydroxy-6E,8Z,11Z,14Z-icosatetraenoate in the intracellular. Glutathione: 5-HPETE oxidoreductase (EC 1.11.1.9), encoded by TC41_0346.
- H(+) + an L-amino acid + leukotriene C4 <=> 5-L-glutamyl amino acid + leukotriene D4 in the intracellular. (5-Glutamyl)-peptide:amino-acid 5-glutamyltransferase (EC 2.3.2.2), encoded by TC41_0099.

Genes: TC41_0346, TC41_0099

Subsystem: Arachidonic acid metabolism